AGORA2 Cutibacterium acnes HL044PA1, a genome-scale metabolic model of Cutibacterium acnes HL044PA1: subsystems with one or two reactions

Butanoate metabolism
1. acetolactate decarboxylase (ACLDC), EC 4.1.1.5
   (S)-2-Acetolactate + H+ => (R)-Acetoin + CO2  (cytosol)
   Genes: HMPREF9607_RS05215
2. acyl-CoA dehydrogenase (butanoyl-CoA) (ACOAD1), EC 1.3.8.1
   crotonoyl-CoA(4-) + H+ + NADH <=> Butanoyl-CoA + NAD+  (cytosol)
   Genes: HMPREF9607_RS04285

Fatty acid oxidation
1. Acetyl Coenzyme A Acp Transacylase (ACOATA), EC 2.3.1.38
   acyl carrier protein + Acetyl-CoA <=> Acetyl-ACP + CoA  (cytosol)
   Genes: HMPREF9607_RS09030 and HMPREF9607_RS09020
2. Malonyl Coenzyme A-Acp Transacylase (MCOATA), EC 2.3.1.85
   acyl carrier protein + Malonyl-CoA <=> CoA + Malonyl-[acyl-carrier protein]  (cytosol)
   Genes: HMPREF9607_RS01120 or HMPREF9607_RS09035

Glutathione metabolism
1. Alanyl Aminopeptidase (Cys-Gly) (AMPTASECG), EC 3.4.11.1, 3.4.11.2, 3.4.11.23, 3.4.13.-, 3.4.13.18
   L-cysteinylglycine + H2O => L-cysteine + Glycine  (cytosol)
   Genes: (HMPREF9607_RS01460 or HMPREF9607_RS02255) or HMPREF9607_RS02445 or HMPREF9607_RS04835 or HMPREF9607_RS04835
2. Gamma-glutamyltransferase (GGTA), EC 2.3.2.2
   L-cysteinylglycine + L-glutamate => Reduced glutathione + H2O  (cytosol)

Oxidative phosphorylation
1. Cytochrome Cbb3 oxidase (Ubiquinol) (CCOuq), EC 1.10.3.10
   4 H+ [cytosol] + 0.5 O2 [cytosol] + Ubiquinol-8 [cytosol] => H2O [cytosol] + 4 H+ [extracellular space] + Ubiquinone-8 [cytosol]
   Genes: 765109.3.542_5.peg or 765109.3.543_6.peg or 765109.3.544_8.peg or 765109.3.555_7.peg
2. Inorganic Diphosphatase (PPA), EC 3.6.1.1
   H2O + Diphosphate => H+ + 2 phosphate  (cytosol)
   Genes: HMPREF9607_RS06750

Drug metabolism
1. Cytidine Deaminase (Gemcitabine) (DFDCYTDD)
   Gemcitabine + H2O + H+ => 2,2-Difluorodeoxyuridine + Ammonium  (cytosol)
   Genes: 765109.3.2703.peg

Nucleotide sugar metabolism
1. Glucose-1-Phosphate Thymidylyltransferase (G1PTT), EC 2.7.7.24
   dTTP + D-Glucose 1-phosphate + H+ => dTDP-glucose(2-) + Diphosphate  (cytosol)
   Genes: HMPREF9607_RS03900

Heparan sulfate degradation
1. B-galactosidase (Lactulose) (GALASE_LACTL)
   H2O + Lactulose => D-Fructose + D-Galactose  (cytosol)
   Genes: 765109.3.2043_12.peg or 765109.3.2667_12.peg

Lipopolysaccharide biosynthesis
1. Glucosyltransferase IV, reversible (GLCTR4r), EC 2.4.1.-
   phosphate + Sucrose <=> D-Fructose + D-Glucose 1-phosphate  (cytosol)
   Genes: HMPREF9607_RS08535 or HMPREF9607_RS08540

tRNA Charging
1. glutamyl-tRNA reductase (GLUTRR), EC 1.2.1.70
   L-Glutamyl-tRNA(Glu) + H+ + NADPH => L-Glutamate 1-semialdehyde + NADP+ + tRNA (Glu)  (cytosol)
   Genes: HMPREF9607_RS06425
2. Glutamyl-tRNA synthetase (GLUTRS), EC 6.1.1.17
   ATP + L-glutamate + tRNA (Glu) => AMP + L-Glutamyl-tRNA(Glu) + Diphosphate  (cytosol)
   Genes: HMPREF9607_RS01305

Tetrahydrobiopterin metabolism
1. GTP Cyclohydrolase I (GTPCI), EC 3.5.4.16
   GTP + H2O => 7,8-dihydroneopterin 3-triphosphate(4-) + Formate + H+  (cytosol)
   Genes: 765109.3.1463_1.peg

Miscellaneous
1. Carboxylic Acid Dissociation (H2CO3D), EC 4.2.1.1
   CO2 + H2O <=> H+ + Bicarbonate  (cytosol)

Squalene and cholesterol synthesis
1. Isopentenyl-Diphosphate D-Isomerase (IPDDI), EC 5.3.3.2
   Isopentenyl diphosphate <=> Dimethylallyl diphosphate  (cytosol)
   Genes: HMPREF9607_RS04830

Nitrogen metabolism
1. Cytochrome cd1 nitrite reductase (EC:1.7.2.1) (NIR)
   Ferricytochrome c + H2O + Nitric oxide <=> Ferrocytochrome C + 2 H+ + Nitrite  (cytosol)
   Genes: 765109.3.1672_43.peg

Glyoxylate and dicarboxylate metabolism
1. Phosphoglycolate Phosphatase (PGLYCP), EC 3.1.3.18
   2-phosphonatoglycolate(3-) + H2O => glycolate + phosphate  (cytosol)
   Genes: HMPREF9607_RS03750

Others
1. NADPH protein-disulfide oxidoreductase (PRODTHLOX)
   NADP+ + Protein dithiol <=> H+ + NADPH + Protein disulfide  (cytosol)
   Genes: HMPREF9607_RS02905 or HMPREF9607_RS04935 or HMPREF9607_RS00860 or HMPREF9607_RS01745 or HMPREF9607_RS00155 or HMPREF9607_RS04005
2. Peptide-methionine thioredoxin-disulfide S-oxidoreductase (TRDOXOX)
   H2O + Peptide-L-methionine + Oxidized thioredoxin <=> Peptide-L-methionine (R)-S-oxide + Reduced thioredoxin  (cytosol)
   Genes: HMPREF9607_RS09475

Sulfur metabolism
1. Thioredoxin reductase (EC 1.8.1.9) (TRDRr)
   H+ + NADPH + Oxidized thioredoxin <=> NADP+ + Reduced thioredoxin  (cytosol)
   Genes: HMPREF9607_RS03800